Phenylpropanoid biosynthesis in Aeromonas dhakensis 277
Subsystem of AGORA2 Aeromonas dhakensis 277, a genome-scale metabolic model of Aeromonas dhakensis 277, version 2.01. It holds 4 reactions and 2 genes.

1. Coniferyl aldehyde:NADP oxidoreductase (CALDHOR)
   Coniferaldehyde + H2O + NADP+ <-> Ferulate + 2 H+ + NADPH  (cytosol)
   Genes: WP_017765025.1 or F883_RS0115145

2. Coniferyl aldehyde:NAD oxidoreductase (CALDOR)
   Coniferaldehyde + H2O + NAD+ <-> Ferulate + 2 H+ + NADH  (cytosol)
   Genes: F883_RS0115145 or WP_017765025.1

3. sinapoyl aldehyde:NADP oxidoreductase (SALDOR)
   H2O + NADP+ + Sinapaldehyde <-> 2 H+ + NADPH + Sinapate  (cytosol)
   Genes: F883_RS0115145 or WP_017765025.1

4. sinapoyl aldehyde:NAD oxidoreductase (SPLALDOR)
   H2O + NAD+ + Sinapaldehyde <-> 2 H+ + NADH + Sinapate  (cytosol)
   Genes: WP_017765025.1 or F883_RS0115145

Genes: WP_017765025.1, F883_RS0115145